One subsystem of KBase model GCF_000092785.1, a genome-scale metabolic model of Waddlia chondrophila WSU 86-1044: 3 reactions and 3 genes.
The model file names no subsystems; reactions are grouped by the subsystem or pathway that their identifiers have in BiGG, VMH, KEGG or MetaCyc, so a group may be only a fragment of its pathway.

1. (3R)-3-Hydroxybutanoyl-CoA hydro-lyase, EC 4.2.1.55
   (R)-3-Hydroxybutanoyl-CoA ⇌ H2O + Crotonyl-CoA  (cytosol)
   Genes: WCW_RS07100
   KEGG R03027

2. isocitrate glyoxylate-lyase (succinate-forming), EC 4.1.3.1
   Isocitrate ⇌ Succinate + Glyoxalate  (cytosol)
   Genes: WCW_RS03470
   KEGG R00479

3. hydrogen-peroxide:hydrogen-peroxide oxidoreductase, EC 1.11.1.21, 1.11.1.6
   2 H2O2 → 2 H2O + O2  (cytosol)
   Genes: WCW_RS03140
   KEGG R00009

Subsystem: Glyoxylate and dicarboxylate metabolism